gly,ser,thr metabolism in an organism or community that the file does not name
Subsystem of new_model_v2 (LewisLabUCSD/celegans_reconciliation), a genome-scale metabolic model of an organism or community that the file does not name. It holds 23 reactions and 13 genes.

1. Threonine aldolase (THRA_m), EC 4.1.2.5
   L-threonine <=> Glycine + Acetaldehyde  (mitochondrion)
   Genes: R102.4
   Note: proteins: MONOMER909-1984

2. L-allo-threonine aldolase (THRA2i_m), EC 4.1.2.5
   L-allo-threonine <=> Glycine + Acetaldehyde  (mitochondrion)
   Genes: R102.4
   Note: proteins: MONOMER909-1984

3. Glycine dehydrogenase (decarboxylating) (GCVP_RXN_m), EC 1.4.4.2
   Glycine + [glycine-cleavage complex H protein] N6-(lipoyl)lysine => CO2 + [glycine-cleavage complex H protein] N6-(aminomethyldihydrolipoyl)lysine  (mitochondrion)
   Genes: R12C12.1
   Note: proteins: MONOMER909-3703

4. Aminomethyltransferase (GCVT_RXN_m), EC 2.1.2.10
   5,6,7,8-Tetrahydrofolate + [glycine-cleavage complex H protein] N6-(aminomethyldihydrolipoyl)lysine => ammonia + 5,10-Methylenetetrahydrofolate + [glycine-cleavage complex H protein] N6-(dihydrolipoyl)lysine  (mitochondrion)
   Genes: F25B4.1
   Note: proteins: F25B4.1

5. RXN_8629_m, EC 1.8.1.4
   NAD+ + [glycine-cleavage complex H protein] N6-(dihydrolipoyl)lysine => H+ + NADH + [glycine-cleavage complex H protein] N6-(lipoyl)lysine  (mitochondrion)
   Genes: LLC1.3
   Note: proteins: LLC1.3

6. Glycine C-acetyltransferase (GLYAT_m), EC 2.3.1.29
   Glycine + Acetyl-CoA <=> L-2-Amino-3-oxobutanoate + H+ + CoA  (mitochondrion)
   Genes: T25B9.1
   Note: proteins: T25B9.1

7. Phosphoglycerate dehydrogenase (PGCD_c), EC 1.1.1.95
   NAD+ + 3-Phospho-D-glycerate => 3-Phosphohydroxypyruvate + H+ + NADH  (cytosol)
   Genes: C31C9.2
   Note: proteins: C31C9.2

8. Phosphoserine aminotransferase (PSERT_c), EC 2.6.1.52
   2-Oxoglutarate + 3-phospho-L-serine <=> 3-Phosphohydroxypyruvate + L-glutamate  (cytosol)
   Genes: F26H9.5
   Note: proteins: F26H9.5

9. sarcosine oxidase (SARCOX_RXN_c), EC 1.5.3.1
   H2O + sarcosine + O2 => Hydrogen peroxide + Glycine + Formaldehyde  (cytosol)
   Genes: C15B12.1
   Note: proteins: C15B12.1

10. Glycine dehydrogenase (decarboxylating) (GCVP_RXN_c), EC 1.4.4.2
   Glycine + [glycine-cleavage complex H protein] N6-(lipoyl)lysine => CO2 + [glycine-cleavage complex H protein] N6-(aminomethyldihydrolipoyl)lysine  (cytosol)
   Genes: R12C12.1
   Note: proteins: MONOMER909-3703

11. Aminomethyltransferase (GCVT_RXN_c), EC 2.1.2.10
   5,6,7,8-Tetrahydrofolate + [glycine-cleavage complex H protein] N6-(aminomethyldihydrolipoyl)lysine => ammonia + 5,10-Methylenetetrahydrofolate + [glycine-cleavage complex H protein] N6-(dihydrolipoyl)lysine  (cytosol)
   Genes: F25B4.1
   Note: proteins: F25B4.1

12. RXN_8629_c, EC 1.8.1.4
   NAD+ + [glycine-cleavage complex H protein] N6-(dihydrolipoyl)lysine => H+ + NADH + [glycine-cleavage complex H protein] N6-(lipoyl)lysine  (cytosol)
   Genes: LLC1.3
   Note: proteins: LLC1.3

13. sarcosine oxidase (SARCOX_RXN_m), EC 1.5.3.1
   H2O + sarcosine + O2 => Hydrogen peroxide + Glycine + Formaldehyde  (mitochondrion)
   Genes: C15B12.1
   Note: proteins: C15B12.1

14. L-threonine 3-dehydrogenase (THRD_m), EC 1.1.1.103
   L-threonine + NAD+ => L-2-Amino-3-oxobutanoate + 2 H+ + NADH  (mitochondrion)
   Genes: F08F3.4
   Note: proteins: F08F3.4

15. Citrate lyase (CITL_c), EC 4.1.-.-
   Citrate <=> Oxaloacetate + Acetate  (cytosol)
   Genes: C01G10.7
   Note: proteins: C01G10.7

16. RXN0_5114_m, EC 3.1.3.3
   H2O + 3-phospho-L-serine <=> Phosphate + L-serine  (mitochondrion)
   Genes: Y62E10A.13
   Note: proteins: MONOMER909-1848

17. serine—pyruvate transaminase (SERINE__PYRUVATE_AMINOTRANSFERASE_RXN_m), EC 2.6.1.51
   L-serine + Pyruvate => Hydroxypyruvate + L-alanine  (mitochondrion)
   Genes: T14D7.1
   Note: proteins: T14D7.1

18. serine—glyoxylate transaminase (SERINE_GLYOXYLATE_AMINOTRANSFERASE_RXN_m), EC 2.6.1.45
   L-serine + Glyoxylate => Hydroxypyruvate + Glycine  (mitochondrion)
   Genes: T14D7.1
   Note: proteins: T14D7.1

19. Citrate lyase (CITL_m), EC 4.1.-.-
   Citrate <=> Oxaloacetate + Acetate  (mitochondrion)
   Genes: C01G10.7
   Note: proteins: C01G10.7

20. RXN0_5114_c, EC 3.1.3.3
   H2O + 3-phospho-L-serine <=> Phosphate + L-serine  (cytosol)
   Genes: Y62E10A.13
   Note: proteins: MONOMER909-1848

21. serine—pyruvate transaminase (SERINE__PYRUVATE_AMINOTRANSFERASE_RXN_c), EC 2.6.1.51
   L-serine + Pyruvate => Hydroxypyruvate + L-alanine  (cytosol)
   Genes: T14D7.1
   Note: proteins: T14D7.1

22. serine—glyoxylate transaminase (SERINE_GLYOXYLATE_AMINOTRANSFERASE_RXN_c), EC 2.6.1.45
   L-serine + Glyoxylate => Hydroxypyruvate + Glycine  (cytosol)
   Genes: T14D7.1
   Note: proteins: T14D7.1

23. L-serine ammonia-lyase (RXN909_44_c), EC 4.3.1.19
   L-serine <=> ammonia + H+ + Pyruvate  (cytosol)
   Genes: K01C8.1
   Note: proteins: K01C8.1

Genes: LLC1.3, R102.4, C31C9.2, T14D7.1, C15B12.1, R12C12.1, F25B4.1, F08F3.4, T25B9.1, F26H9.5, C01G10.7, Y62E10A.13, K01C8.1